Folate biosynthesis - Bacillus sp. HBCD-sjtu
KEGG pathway bahb00790
Organism: Bacillus sp. HBCD-sjtu (Prokaryotes > Bacteria > Bacilli > Bacillus)
Derived from the reference map by orthology, which does not show that the pathway is active here.
Only part of this genome's gene assignments is listed here.
Class: Metabolism > Metabolism of cofactors and vitamins

## Reactions
  7,8-Dihydroneopterin => 6-(Hydroxymethyl)-7,8-dihydropterin. 7,8-Dihydroneopterin <=> Glycolaldehyde + 6-(Hydroxymethyl)-7,8-dihydropterin (R03504, EC 4.1.2.25). Catalysed by 7,8-dihydroneopterin aldolase/epimerase/oxygenase: folB (CU648_14765).
  6-(Hydroxymethyl)-7,8-dihydropterin => 6-Hydroxymethyl-7,8-dihydropterin diphosphate. ATP + 6-(Hydroxymethyl)-7,8-dihydropterin <=> AMP + 6-Hydroxymethyl-7,8-dihydropterin diphosphate (R03503, EC 2.7.6.3). Catalysed by 2-amino-4-hydroxy-6-hydroxymethyldihydropteridine diphosphokinase: folK (CU648_14770).
  6-(Hydroxymethyl)-7,8-dihydropterin => Dihydropteroate. 6-(Hydroxymethyl)-7,8-dihydropterin + 4-Aminobenzoate <=> Dihydropteroate + H2O (R03066, EC 2.5.1.15). Catalysed by dihydropteroate synthase: folP (CU648_14760).
  6-Hydroxymethyl-7,8-dihydropterin diphosphate => Dihydropteroate. 6-Hydroxymethyl-7,8-dihydropterin diphosphate + 4-Aminobenzoate <=> Diphosphate + Dihydropteroate (R03067, EC 2.5.1.15). Catalysed by dihydropteroate synthase: folP.
  7,8-Dihydroneopterin 3'-triphosphate => 6-Carboxy-5,6,7,8-tetrahydropterin. 7,8-Dihydroneopterin 3'-triphosphate + H2O <=> 6-Carboxy-5,6,7,8-tetrahydropterin + Acetaldehyde + Triphosphate (R09959, EC 4.1.2.50). Catalysed by 6-pyruvoyltetrahydropterin/6-carboxytetrahydropterin synthase: queD (CU648_21640).
  6-Carboxy-5,6,7,8-tetrahydropterin => 7-Carboxy-7-carbaguanine. 6-Carboxy-5,6,7,8-tetrahydropterin <=> 7-Carboxy-7-carbaguanine + Ammonia (R10002, EC 4.3.99.3). Catalysed by 7-carboxy-7-deazaguanine synthase: queE (CU648_21645).
  7-Carboxy-7-carbaguanine => 7-Cyano-7-carbaguanine. 2 ATP + Ammonia + 7-Carboxy-7-carbaguanine <=> 2 AMP + 2 Diphosphate + 7-Cyano-7-carbaguanine (R09978, EC 6.3.4.20). Catalysed by 7-cyano-7-deazaguanine synthase: queC (CU648_21635).
  7,8-Dihydroneopterin 3'-triphosphate => 6-Pyruvoyltetrahydropterin. 7,8-Dihydroneopterin 3'-triphosphate <=> 6-Pyruvoyltetrahydropterin + Triphosphate (R04286, EC 4.2.3.12). Catalysed by 6-pyruvoyltetrahydropterin/6-carboxytetrahydropterin synthase: queD.
  GTP => (8S)-3',8-Cyclo-7,8-dihydroguanosine 5'-triphosphate. GTP + S-Adenosyl-L-methionine + Reduced acceptor <=> (8S)-3',8-Cyclo-7,8-dihydroguanosine 5'-triphosphate + 5'-Deoxyadenosine + L-Methionine + Acceptor (R09394, EC 4.1.99.22). Catalysed by GTP 3',8-cyclase: moaA (CU648_04080), moaA (CU648_10310), moaA (CU648_25465).
  (8S)-3',8-Cyclo-7,8-dihydroguanosine 5'-triphosphate => Precursor Z. (8S)-3',8-Cyclo-7,8-dihydroguanosine 5'-triphosphate + H2O <=> Precursor Z + Diphosphate (R11372, EC 4.6.1.17). Catalysed by cyclic pyranopterin monophosphate synthase: moaC (CU648_10300).
  Molybdopterin => Adenylated molybdopterin. ATP + Molybdopterin <=> Diphosphate + Adenylated molybdopterin (R09726, EC 2.7.7.75). Catalysed by molybdopterin adenylyltransferase: CU648_10505.
  7,8-Dihydroneopterin => 7,8-Dihydroxanthopterin. 7,8-Dihydroneopterin + Oxygen <=> 7,8-Dihydroxanthopterin + Formate + Glycolaldehyde (R11037, EC 1.13.11.81). Catalysed by 7,8-dihydroneopterin aldolase/epimerase/oxygenase: folB.
  7,8-Dihydroneopterin <=> 7,8-Dihydromonapterin (R11073, EC 5.1.99.8). Catalysed by 7,8-dihydroneopterin aldolase/epimerase/oxygenase: folB.

## Modules complete in this genome
  PreQ1 biosynthesis, GTP => 7-Aminomethyl-7-deazaguanine (M00988)
